4,5-dichlorocatechol degradation in Nostoc punctiforme
Subsystem of Nostoc-punctiforme (paromita98/RECONSTRUCTION-OF-GENOME-SCALE-METABOLIC-MODEL), a genome-scale metabolic model of Nostoc punctiforme. It holds 13 reactions and 4 genes.

1. 4-Carboxymethylenebut-2-en-4-olide lactonohydrolase, EC 3.1.1.45
   H2O + 4-Carboxymethylenebut-2-en-4-olide => H+ + Maleylacetate  (cytosol)
   Genes: NC_010628_1_1606361_1607185

2. 3-oxoadipate:NAD+ oxidoreductase, EC 1.3.1.32
   H+ + NADH + Maleylacetate => NAD + 3-Oxoadipate  (cytosol)
   Genes: NC_010628_1_1438454_1439893 or NC_010628_1_5750483_5749086 or NC_010628_1_6551377_6552798

3. 3-oxoadipate:NADP+ oxidoreductase, EC 1.3.1.32
   H+ + NADPH + Maleylacetate => NADP + 3-Oxoadipate  (cytosol)
   Genes: NC_010628_1_1438454_1439893 or NC_010628_1_5750483_5749086 or NC_010628_1_6551377_6552798

4. 5-fluoromuconolactone lactonohydrolase, EC 3.1.1.45
   H2O + 5-Fluoromuconolactone <=> 2 H+ + F- + Maleylacetate  (cytosol)
   Genes: NC_010628_1_1606361_1607185

5. 4-fluoromuconolactone lactonohydrolase, EC 3.1.1.45
   H2O + 4-Fluoromuconolactone <=> 2 H+ + F- + Maleylacetate  (cytosol)
   Genes: NC_010628_1_1606361_1607185

6. Protoanemonin lactonohydrolase, EC 3.1.1.45
   H2O + Protoanemonin => H+ + cis-Acetylacrylate  (cytosol)
   Genes: NC_010628_1_1606361_1607185

7. rxn03801, EC 3.1.1.45
   H2O + cis-2-Chlorodienelactone => H+ + 2-Chloromaleylacetate  (cytosol)
   Genes: NC_010628_1_1606361_1607185

8. 4-carboxymethylenebut-2-en-4-olide lactonohydrolase, EC 3.1.1.45
   H2O + 2,5-Dichloro-carboxymethylenebut-2-en-4-olide => H+ + 2,5-Dichloro-4-oxohex-2-enedioate  (cytosol)
   Genes: NC_010628_1_1606361_1607185

9. 4-carboxymethylenebut-2-en-4-olide lactonohydrolase, EC 3.1.1.45
   H2O + trans-4-Carboxymethylenebut-2-en-4-olide => H+ + Maleylacetate  (cytosol)
   Genes: NC_010628_1_1606361_1607185

10. 2,3,5-trichlorodienelactone lactonohydrolase, EC 3.1.1.45
   H2O + 2,3,5-Trichlorodienelactone => H+ + 2,3,5-Trichloromaleylacetate  (cytosol)
   Genes: NC_010628_1_1606361_1607185

11. dienelactone hydrolase, EC 3.1.1.45
   H2O + 3-Chloro-2-methyldienelactone => H+ + 3-Chloro-2-methylmaleylacetate  (cytosol)
   Genes: NC_010628_1_1606361_1607185

12. dienelactone hydrolase, EC 3.1.1.45
   H2O + 2-Chloro-5-methyl-cis-dienelactone => H+ + 2-Chloro-5-methylmaleylacetate  (cytosol)
   Genes: NC_010628_1_1606361_1607185

13. maleylacetate reductase, EC 1.3.1.32
   H+ + NADH + 5-Methylmaleylacetate => NAD + 2-Methyl-3-oxoadipate  (cytosol)
   Genes: NC_010628_1_1438454_1439893 or NC_010628_1_5750483_5749086 or NC_010628_1_6551377_6552798